NAD de novo biosynthesis I (from aspartate) in an organism or community that the file does not name
Subsystem of LPlantarum (Anna-cell/mimeco), a genome-scale metabolic model of an organism or community that the file does not name. It holds 3 reactions and 2 genes.

1. ATP:nicotinamide-nucleotide adenylyltransferase, EC 2.7.7.18
   ATP + Nicotinamide ribonucleotide <-> PPi + NAD  (cytosol)
   Genes: WP_003640290.1

2. ATP:nicotinamide-nucleotide adenylyltransferase, EC 2.7.7.18
   ATP + Nicotinate ribonucleotide <-> PPi + Deamido-NAD  (cytosol)
   Genes: WP_003640290.1

3. deamido-NAD+:ammonia ligase (AMP-forming), EC 6.3.1.5
   ATP + NH3 + Deamido-NAD -> PPi + 2 H+ + NAD + AMP  (cytosol)
   Genes: WP_003640900.1

Genes: WP_003640290.1, WP_003640900.1